Glycolysis / Gluconeogenesis in Anaerolinea thermolimosa
Subsystem of 229919.9 (emmamglass/ProbioticsAndWomensHealth), a genome-scale metabolic model of Anaerolinea thermolimosa. It holds 29 reactions and 52 genes.
The model file names no subsystems; reactions are grouped by the subsystem or pathway that their identifiers have in BiGG, VMH, KEGG or MetaCyc, so a group may be only a fragment of its pathway.
The model names genes by KEGG entries, such as atm:ANT_14590. These are probably homologs, not this organism's own genes.

- ATP + Oxaloacetate <=> ADP + CO2 + Phosphoenolpyruvate in the cytosol. ATP:oxaloacetate carboxy-lyase (transphosphorylating) (EC 4.1.1.49), encoded by atm:ANT_14590.
- ADP + Phosphoenolpyruvate + H+ <=> ATP + Pyruvate in the cytosol. ATP:pyruvate 2-O-phosphotransferase (EC 2.7.1.40), encoded by kpf:IX53_08045 or atm:ANT_18110.
- CoA + Pyruvate + 2 Oxidizedferredoxin <=> CO2 + Acetyl-CoA + H+ + 2 Reducedferredoxin in the cytosol. pyruvate synthase (EC 1.2.7.-, 1.2.7.1), encoded by atm:ANT_28320 or atm:ANT_18140 or meth:MBMB1_0215 or atm:ANT_04510 or atm:ANT_04500 or atm:ANT_18150.
- Dihydrolipoamide + Acetyl-CoA <=> CoA + S-Acetyldihydrolipoamide in the cytosol. DIHYDLIPACETRANS-RXN (EC 2.3.1.12), encoded by atm:ANT_14280.
- Lipoamide + 2-Hydroxyethyl-ThPP <=> TPP + S-Acetyldihydrolipoamide in the cytosol. 2-(alpha-Hydroxyethyl)thiamine diphosphate:lipoamide (EC 1.2.4.1), encoded by atm:ANT_14260 or psub:Pelsub_P2823.
- Pyruvate + TPP + H+ => CO2 + 2-Hydroxyethyl-ThPP in the cytosol. pyruvate dehydrogenase E1 component alpha subunit (EC 1.2.4.1, 2.2.1.6, 4.1.1.1), encoded by atm:ANT_03270 or atm:ANT_14260 or psub:Pelsub_P2823 or atm:ANT_03260.
- ATP + CoA + Acetate <=> ADP + Phosphate + Acetyl-CoA in the cytosol. Acetate--Coa Ligase (Adp-Forming) (EC 6.2.1.13), encoded by tha:TAM4_1967 or tlt:OCC_11562.
- H2O + Glyceraldehyde3-phosphate + Oxidizedferredoxin <=> 3 H+ + 3-Phosphoglycerate + Reducedferredoxin in the cytosol. D-glyceraldehyde-3-phosphate:ferredoxin oxidoreductase (EC 1.2.7.5, 1.2.7.6), encoded by atm:ANT_14840.
- 3-Phosphoglycerate <=> 2-Phospho-D-glycerate in the cytosol. 2-Phospho-D-glycerate 2,3-phosphomutase (EC 5.4.2.1, 5.4.2.11, 5.4.2.12), encoded by atm:ANT_22810 or atm:ANT_16370.
- 2-Phospho-D-glycerate <=> H2O + Phosphoenolpyruvate in the cytosol. 14-3-2-protein (EC 4.2.1.11), encoded by pfla:Pflav_081640 or slac:SKTS_17360 or atm:ANT_25420.
- ATP + 3-Phosphoglycerate <=> ADP + 1,3-Bisphospho-D-glycerate in the cytosol. 3-PGK (EC 2.7.2.3), encoded by psub:Pelsub_P1471 or dsd:GD606_04755.
- Glyceraldehyde3-phosphate + NAD + Phosphate <=> 1,3-Bisphospho-D-glycerate + NADH + H+ in the cytosol. 3-phosphoglyceraldehyde dehydrogenase (EC 1.2.1.12, 1.2.1.59), encoded by atm:ANT_13250.
- NAD + L-Lactate <=> NADH + Pyruvate + H+ in the cytosol. (S)-Lactate:NAD+ oxidoreductase (EC 1.1.1.27), encoded by atm:ANT_16210.
- ATP + beta-D-Glucose <=> beta-D-Glucose 6-phosphate + ADP + H+ in the cytosol. Glucokinase (EC 2.7.1.1, 2.7.1.2), encoded by atm:ANT_08960 or chy:CHY_0270 or atm:ANT_13270 or aba:Acid345_0003 or dku:Desku_3303.
- D-glucose-6-phosphate <=> beta-D-Glucose 6-phosphate in the cytosol. Glucose-6-Phosphate Isomerase (EC 5.1.3.15, 5.3.1.9), encoded by atm:ANT_18060 or cap:CLDAP_40650 or atm:ANT_14150.
- beta-D-Glucose 6-phosphate <=> D-fructose-6-phosphate in the cytosol. Glucose-6-Phosphate Isomerase (EC 5.3.1.9), encoded by atm:ANT_18060 or cap:CLDAP_40650 or atm:ANT_14150.
- Salicin-6P + H2O <=> Saligenin + beta-D-Glucose 6-phosphate in the cytosol. Salicin 6-phosphate glucohydrolase (EC 3.2.1.86), encoded by atm:ANT_11080.
- Arbutin-6P + H2O <=> Quinol + beta-D-Glucose 6-phosphate in the cytosol. Arbutin 6-phosphate glucohydrolase (EC 3.2.1.86), encoded by atm:ANT_11080.
- ATP + CoA + Acetate => PPi + AMP + Acetyl-CoA + H+ in the cytosol. Acetyl-Coa Synthetase (EC 6.2.1.1), encoded by mro:MROS_2210.
- Ethanol + NAD <=> NADH + H+ + Acetaldehyde in the cytosol. ALCOHOL-DEHYDROG-RXN (EC 1.1.1.1, 1.1.1.71), encoded by rpb:RPB_0946 or tuz:TUZN_2066 or hma:pNG7103 or ttf:THTE_3768.
- Glucose-1-phosphate <=> D-glucose-6-phosphate in the cytosol. Phosphoglucomutase (EC 5.4.2.2, 5.4.2.5), encoded by ppd:Ppro_2017 or salx:SALLE_v1c03860.
- NAD + Dihydrolipoamide-E <=> Enzyme N6-(lipoyl)lysine + NADH + H+ in the cytosol. Enzyme N6-(Dihydrolipoyl)Lysine:Nad+ Oxidoreductase; Dihydrolipoyl Dehydrogenase (EC 1.8.1.4), encoded by atm:ANT_00050.
- H2O + Glucose-1-phosphate => Phosphate + ALPHA-D-GLUCOSE in the cytosol. Alpha-D-Glucose-1-Phosphate Phosphohydrolase (EC 3.1.3.10), encoded by atm:ANT_31060.
- ATP + ALPHA-D-GLUCOSE <=> ADP + H+ + 6-O-phosphonato-alpha-D-glucopyranose in the cytosol. ATP:alpha-D-glucose 6-phosphotransferase (EC 2.7.1.1, 2.7.1.2), encoded by atm:ANT_08960 or chy:CHY_0270 or atm:ANT_13270 or aba:Acid345_0003 or dku:Desku_3303.
- 6-O-phosphonato-alpha-D-glucopyranose <=> 6-O-phosphonato-beta-D-fructofuranose in the cytosol. RXN-6182 (EC 5.3.1.9), encoded by atm:ANT_18060 or cap:CLDAP_40650 or atm:ANT_14150.
- ATP + 6-O-phosphonato-beta-D-fructofuranose <=> 1,6-di-O-phosphonato-beta-D-fructofuranose + ADP + H+ in the cytosol. 6-phosphofructokinase (EC 2.7.1.11), encoded by geo:Geob_3759 or atm:ANT_11590 or atm:ANT_01840 or cap:CLDAP_39410.
- 1,6-di-O-phosphonato-beta-D-fructofuranose <=> Glycerone-phosphate + Glyceraldehyde3-phosphate in the cytosol. 1,6-Diphosphofructose aldolase (EC 4.1.2.13), encoded by atm:ANT_11600 or pstw:DSJ_11730 or atm:ANT_26710.
- Glyceraldehyde3-phosphate <=> Glycerone-phosphate in the cytosol. Triosephosphate Isomerase (EC 5.3.1.1), encoded by atm:ANT_19280.
- H2O + 1,6-di-O-phosphonato-beta-D-fructofuranose <=> Phosphate + 6-O-phosphonato-beta-D-fructofuranose in the cytosol. D-fructose 1,6-diphosphatase (EC 3.1.3.11), encoded by atm:ANT_26710.